AGORA2 Enterococcus faecium EnGen0308, a genome-scale metabolic model of Enterococcus faecium EnGen0308: subsystems with one or two reactions

- 2-Hydroxymuconate ⇌ 4-Oxalocrotonate in the cytosol. 4-oxalocrotonate tautomerase (EC 5.3.2.6), encoded by E6A31_RS04380 or UK5_RS04325.
- 2-Carboxy-2,5-dihydro-5-oxofuran-2-acetate + H+ → 5-Oxo-4,5-dihydrofuran-2-acetate + CO2 in the cytosol. 4-carboxymuconolactone decarboxylase (EC 4.1.1.44), encoded by WP_002296337.1 or UK5_RS09870.
Subsystem: Benzoate degradation

- 3-hydroxypropanoyl-CoA(4-) ⇌ H2O + acryloyl-CoA(4-) in the cytosol. 3-Hydroxypropionyl-CoA hydro-lyase, encoded by WP_002291977.1.
Subsystem: Carbon fixation pathways in prokaryotes

- 4-nitrophenyl phosphate(2-) + H2O → H+ + phosphate + 4-Hydroxynitrobenzene, p-Nitrophenol in the cytosol. 4-Nitrophenyl phosphate phosphohydrolase (EC 3.1.3.1, 3.1.3.2, 3.1.3.41), encoded by WP_002321113.1.
- Aryl dialkyl phosphate + H2O ⇌ Dialkyl phosphate + H+ + Phenol in the cytosol. Aryl dialkyl phosphate hydrolase, encoded by UK5_RS09475 or WP_002323187.1.
Subsystem: Aminobenzoate degradation

- (S)-2-Acetolactate + H+ → (R)-Acetoin + CO2 in the cytosol. acetolactate decarboxylase (EC 4.1.1.5), encoded by UK5_RS10035.
- (R)-Acetoin + CoA + NAD+ ⇌ Acetaldehyde + Acetyl-CoA + H+ + NADH in the cytosol. acetoin dehydrogenase complex (EC 2.3.1.190), no gene assigned.
Subsystem: Butanoate metabolism

- (2-Aminoethyl)phosphonate + Pyruvate → L-alanine + Phosphonoacetaldehyde in the cytosol. 2 aminoethylphosphonate pyruvate transaminase (EC 2.6.1.37), encoded by UK5_RS09470.
Subsystem: Phosphonate and phosphinate metabolism

- Biuret + H2O ⇌ Allophanate + Ammonium in the cytosol. biuret amidohydrolase, encoded by def or def or UK5_RS14955 or UK5_RS13555.
- Biuret + H2O + H+ ⇌ CO2 + Ammonium + Urea in the cytosol. Biuret amidohydrolase, encoded by def or def or UK5_RS14955 or UK5_RS13555.
Subsystem: Atrazine degradation

- (3S)-Citryl-CoA ⇌ Acetyl-CoA + H+ + Oxaloacetate in the cytosol. (3S)-citryl-CoA oxaloacetate-lyase (acetyl-CoA-forming), encoded by WP_010778321.1.
- 2-Oxobutanoate + CO2 ⇌ H+ + Methyloxaloacetate in the cytosol. methyloxaloacetate carboxy-lyase (2-oxobutanoate-forming), encoded by WP_002328668.1 or UK5_RS13315.
Subsystem: C5-branched dibasic acid metabolism

- 4-Methylmuconolactone ⇌ 3-Methylmuconolactone in the cytosol. 4-Carboxymethyl-4-methylbut-2-en-1,4-olide methylmutase, encoded by purE.
Subsystem: Toluene degradation

- Coproporphyrinogen III + 2 H+ + O2 → 2 CO2 + 2 H2O + Protoporphyrinogen IX in the cytosol. Coproporphyrinogen Oxidase (O2 Required) (EC 1.3.3.3), encoded by UK5_RS09300.
Subsystem: Heme synthesis

- alpha,beta-Dihydroxyethyl-ThDP + formaldehyde ⇌ glycerone + H+ + Thiamine diphosphate in the cytosol. alpha,beta-Dihydroxyethyl-TPP:formaldehyde glycolaldehydetransferase, encoded by WP_002327008.1.
- formaldehyde + D-xylulose 5-phosphate(2-) ⇌ glycerone + Glyceraldehyde 3-phosphate in the cytosol. D-Xylulose-5-phosphate:formaldehyde glycolaldehydetransferase, encoded by WP_002327008.1.
Subsystem: Methane metabolism

- 5-(beta-Formylethyl)-4,6-dihydroxypicolinate + H2O + NADP+ ⇌ 5-(beta-Carboxyethyl)-4,6-dihydroxypicolinate + 2 H+ + NADPH in the cytosol. 5-(2-Formylethyl)-4,6-dihydroxypicolinate: NADP+ Oxidoreductase, encoded by E6A31_RS02070 or UK5_RS12220.
- 5-(beta-Formylethyl)-4,6-dihydroxypicolinate + H2O + NAD+ ⇌ 5-(beta-Carboxyethyl)-4,6-dihydroxypicolinate + 2 H+ + NADH in the cytosol. 5-(2-Formylethyl)-4,6-dihydroxypicolinate: NAD+ Oxidoreductase, encoded by E6A31_RS02070 or UK5_RS12220.
Subsystem: Tryptophan metabolism

- N-Formimidoyl-L-glutamate + H2O + H+ → Formamide + L-glutamate in the cytosol. formimidoylglutamase (EC 3.5.3.8), encoded by UK5_RS07220.
- H2O + N-Formyl-L-aspartate ⇌ L-aspartate + Formate in the cytosol. N-Formyl-L-aspartate amidohydrolase, encoded by UK5_RS11980.
Subsystem: Histidine metabolism

- H2O + Lactulose → D-Fructose + D-Galactose in the cytosol. B-galactosidase (Lactulose), encoded by 1158642.3.1215_14.peg or 1158642.3.1216_13.peg.
Subsystem: Heparan sulfate degradation

- D-Galactarate → 5-Dehydro-4-deoxy-D-glucarate + H2O in the cytosol. galactarate dehydratase (EC 4.2.1.42), encoded by UK5_RS03940 or rfbB.
- L-gulono-1,4-lactone + H2O ⇌ L-gulonate + H+ in the cytosol. L-Gulono-1,4-lactone lactonohydrolase, encoded by pth.
Subsystem: Ascorbate and aldarate metabolism

- Geranyl diphosphate + H2O ⇌ (3R)-Linalool + Diphosphate in the cytosol. geranyl-diphosphate diphosphate-lyase [(3R)-linalool-forming], encoded by UK5_RS06050 or WP_002291069.1.
- H2O + NAD+ + trans-Citral ⇌ Geranic acid + 2 H+ + NADH in the cytosol. geranial:NAD+ oxidoreductase, encoded by E6A31_RS02070 or UK5_RS12220.
Subsystem: Geraniol degradation

- ATP + L-glutamate + tRNA (Glu) → AMP + L-Glutamyl-tRNA(Glu) + Diphosphate in the cytosol. Glutamyl-tRNA synthetase (EC 6.1.1.17), encoded by UK5_RS14780.
Subsystem: tRNA Charging

- 5(S)-HPETE(1-) + 2 Reduced glutathione → 5(S)-HETE + Oxidized glutathione + H2O in the cytosol. Glutathione Peroxidase (EC 1.11.1.9), encoded by E6A31_RS02015.
Subsystem: Arachidonic acid metabolism

- H2O + Isochorismate → 2,3-Dihydro-2,3-dihydroxybenzoate + Pyruvate in the cytosol. isochorismatase (EC 3.3.2.1), encoded by UK5_RS08615 or UK5_RS12060 or WP_002291217.1 or WP_002327002.1 or WP_002286292.1 or E6A31_RS02235.
Subsystem: Biosynthesis of siderophore group nonribosomal peptides

- Protein serine ⇌ [Protein]-D-serine in the cytosol. [Protein]-L-serine epimerase, encoded by UK5_RS07585 or racE.
- ATP + Protein histidine → ADP + H+ + Protein N-pros-phosphohistidine in the cytosol. ATP:protein-L-histidine N(pi)-phosphotransferase, encoded by WP_002328121.1 or UK5_RS05065.
Subsystem: Histone phosphorylation

- cis-2-Methyl-5-isopropylhexa-2,5-dienal + H2O + NAD+ ⇌ cis-2-Methyl-5-isopropylhexa-2,5-dienoic acid + 2 H+ + NADH in the cytosol. cis-2-Methyl-5-isopropylhexa-2,5-dienal dehydrogenase, encoded by UK5_RS12220 or E6A31_RS02070.
- H2O + NAD+ + trans-2-Methyl-5-isopropylhexa-2,5-dienal ⇌ 2 H+ + NADH + trans-2-Methyl-5-isopropylhexa-2,5-dienoic acid in the cytosol. trans-2-Methyl-5-isopropylhexa-2,5-dienal dehydrogenase, encoded by UK5_RS12220 or E6A31_RS02070.
Subsystem: Limonene and pinene degradation

- H2O + N-Methyl-2-oxoglutaramate ⇌ 2-Oxoglutarate + methylammonium in the cytosol. N-Methyl-2-oxoglutaramate methylamidohydrolase, encoded by WP_002328441.1 or WP_002298694.1.
Subsystem: Primary amine metabolism

- H+ + Oxaloacetate → CO2 + Pyruvate in the cytosol. Oxaloacetate Decarboxylase (EC 1.1.1.38, 1.1.1.40, 4.1.1.-, 4.1.1.3), encoded by WP_002328668.1 or UK5_RS13315.
- ATP + D-glycerate → 3-Phospho-D-glycerate + ADP + H+ in the cytosol. ATP:(R)-Glycerate 3-Phosphotransferase Ec:2.7.1.31, encoded by UK5_RS08965 or UK5_RS11510 or WP_002328248.1 or WP_010731183.1 or UK5_RS14550.
Subsystem: Unassigned

- (Z)-Phenylacetaldehyde oxime ⇌ Benzyl cyanide + H2O in the cytosol. (Z)-phenylacetaldehyde-oxime hydro-lyase, encoded by UK5_RS13450 or WP_002294207.1.
Subsystem: Cyanoamino acid metabolism

- H2O + Phosphonoacetaldehyde → Acetaldehyde + phosphate in the cytosol. phosphonoacetaldehyde hydrolase (EC 3.11.1.1), encoded by UK5_RS09475 or WP_002323187.1.
Subsystem: Aminophosphonate metabolism

- H2O + Diphosphate → H+ + 2 phosphate in the cytosol. Inorganic Diphosphatase (EC 3.6.1.1), encoded by WP_002328588.1 or UK5_RS06930.
Subsystem: Oxidative phosphorylation

- H2O + Pheophorbide a ⇌ CO2 + methanol + Pyropheophorbide a in the cytosol. pheophorbide-a hydrolase (decarboxylating), encoded by E6A31_RS12045 or UK5_RS04865.
Subsystem: Porphyrin and chlorophyll metabolism

- ATP + Lipoate ⇌ lipoyl-AMP(1-) + Diphosphate in the cytosol. RE1944 (EC 2.3.1.65), encoded by UK5_RS03565.
Subsystem: Lipoate metabolism

- 1,2-Dehydroreticulinium + NADPH ⇌ NADP+ + (R)-Reticuline in the cytosol. (R)-reticuline:NADP+ oxidoreductase, encoded by E6A31_RS08320.
- 5-Hydroxyxanthotoxin + S-Adenosyl-L-methionine ⇌ S-Adenosyl-L-homocysteine + 5,8-Dimethoxypsoralen + H+ in the cytosol. S-Adenosyl-L-methionine:5-hydroxyfuranocoumarin O-methyltransferase, encoded by E6A31_RS11835.
Subsystem: Isoquinoline alkaloid biosynthesis

- 2 H+ + 2 superoxide → Hydrogen peroxide + O2 in the cytosol. Superoxide Dismutase (EC 1.15.1.1), encoded by UK5_RS04090.
- Hydrogen peroxide + Reduced thioredoxin → 2 H2O + Oxidized thioredoxin in the cytosol. hydrogen peroxide reductase (thioredoxin) (EC 1.11.1.7), encoded by WP_002287818.1 or UK5_RS11060.
Subsystem: ROS detoxification

- H2O + Hypotaurine + NAD+ ⇌ H+ + NADH + Taurine in the cytosol. Hypotaurine:NAD+ Oxidoreductase, encoded by WP_002307823.1.
- L-arginine + Taurine ⇌ Ornithine + Taurocyamine in the cytosol. L-arginine:taurine amidinotransferase, encoded by UK5_RS08635.
Subsystem: Taurine and hypotaurine metabolism

- N-[(R)-pantothenoyl]-L-cysteinate + ATP ⇌ N-((R)-4-Phosphopantothenoyl)-L-cysteine + ADP + H+ in the cytosol. ATP:Pantothenate 4-Phosphotransferase (EC 2.7.1.33), encoded by UK5_RS14140.
Subsystem: CoA catabolism

- NAD+ + 5beta-cholestane-3alpha,7alpha,26-triol ⇌ H+ + NADH + 3alpha,7alpha-dihydroxy-5beta-cholestan-26-al in the cytosol. Alcohol Dehydrogenase Bile Acid Biosynthesis, encoded by E6A31_RS00955 or UK5_RS13360 or WP_002319497.1.
Subsystem: Bile acid synthesis